Glycolysis and Gluconeogenesis in Thermoanaerobacter sp. X514
Subsystem of Thermoanaerobacter_sp._X514_SEED_model (yw595/SEED), a genome-scale metabolic model of Thermoanaerobacter sp. X514. It holds 4 reactions and 5 genes.

1. D-Glyceraldehyde-3-phosphate:NAD+ oxidoreductase(phosphorylating) (rxn00781), EC 1.2.1.13
   NAD + Phosphate + Glyceraldehyde3-phosphate <=> NADH + 1,3-Bisphospho-D-glycerate  (cytosol)
   Genes: peg.1274

2. ATP:3-phospho-D-glycerate 1-phosphotransferase (rxn01100), EC 2.7.2.3
   ATP + H+ + 3-Phosphoglycerate <=> ADP + 1,3-Bisphospho-D-glycerate  (cytosol)
   Genes: peg.1275

3. 2-Phospho-D-glycerate 2,3-phosphomutase (rxn01106), EC 5.4.2.4
   2-Phospho-D-glycerate <=> 3-Phosphoglycerate  (cytosol)
   Genes: (peg.1277) or (peg.651)

4. 2-Phospho-D-glycerate hydro-lyase (rxn00459), EC 4.2.1.11
   2-Phospho-D-glycerate <=> H2O + Phosphoenolpyruvate  (cytosol)
   Genes: peg.1278

Genes: peg.1274, peg.1277, peg.651, peg.1278, peg.1275